# Alanine, aspartate and glutamate metabolism - Enterobacter sp. HK169
KEGG pathway enhk00250
Organism: Enterobacter sp. HK169 (Prokaryotes > Bacteria > Enterobacteria > Enterobacter)
Projected from a reference pathway through KEGG orthologs, so not all of it need apply to this organism.
Only part of this genome's gene assignments is listed here.
Class: Metabolism > Amino acid metabolism

Reactions
- 4-Aminobutanoate <=> Succinate semialdehyde. 4-Aminobutanoate + 2-Oxoglutarate <=> Succinate semialdehyde + L-Glutamate (R01648, EC 2.6.1.19). Catalysed by 4-aminobutyrate aminotransferase: puuE (EnteroDNA1_03042).
- Succinate semialdehyde => Succinate. Succinate semialdehyde + NAD+ + H2O <=> Succinate + NADH + H+ (R00713, EC 1.2.1.16, 1.2.1.24). Catalysed by succinate-semialdehyde dehydrogenase: sad (EnteroDNA1_00612).
- Succinate semialdehyde => Succinate. Succinate semialdehyde + NADP+ + H2O <=> Succinate + NADPH + H+ (R00714, EC 1.2.1.16). Catalysed by succinate-semialdehyde dehydrogenase: sad.
- L-Glutamate <=> Ammonia + 2-Oxoglutarate. L-Glutamate + NADP+ + H2O <=> 2-Oxoglutarate + Ammonia + NADPH + H+ (R00248, EC 1.4.1.13, 1.4.1.4). Catalysed by glutamate dehydrogenase (NADP+): gdhA (EnteroDNA1_00203); glutamate synthase (NADPH) large chain: gltB (EnteroDNA1_02300); glutamate synthase (NADPH) small chain: gltD_2 (EnteroDNA1_02301).
- L-Glutamine + 2-Oxoglutarate => L-Glutamate. 2 L-Glutamate + NADP+ <=> L-Glutamine + 2-Oxoglutarate + NADPH + H+ (R00114, EC 1.4.1.13). Catalysed by glutamate synthase (NADPH) large chain: gltB; glutamate synthase (NADPH) small chain: gltD_2.
- L-Glutamate => L-Glutamine. ATP + L-Glutamate + Ammonia <=> ADP + Orthophosphate + L-Glutamine (R00253, EC 6.3.1.2). Catalysed by glutamine synthetase: glnA (EnteroDNA1_02720).
- L-Glutamine => Ammonia + L-Glutamate. L-Glutamine + H2O <=> L-Glutamate + Ammonia (R00256, EC 3.5.1.2, 6.3.5.5). Catalysed by glutaminase: glsA2 (EnteroDNA1_00614); carbamoyl-phosphate synthase large subunit: carB (EnteroDNA1_03447); carbamoyl-phosphate synthase small subunit: carA (EnteroDNA1_03446).
- L-Glutamine => Carbamoyl phosphate. 2 ATP + L-Glutamine + HCO3- + H2O <=> 2 ADP + Orthophosphate + L-Glutamate + Carbamoyl phosphate (R00575, EC 6.3.5.5). Catalysed by carbamoyl-phosphate synthase large subunit: carB; carbamoyl-phosphate synthase small subunit: carA.
- 2-Oxoglutaramate => 2-Oxoglutarate. 2-Oxoglutaramate + H2O <=> 2-Oxoglutarate + Ammonia (R00269, EC 3.5.1.3). Catalysed by omega-amidase: EnteroDNA1_03619.
- L-Glutamine => D-Glucosamine 6-phosphate. L-Glutamine + D-Fructose 6-phosphate <=> L-Glutamate + D-Glucosamine 6-phosphate (R00768, EC 2.6.1.16). Catalysed by glutamine---fructose-6-phosphate transaminase (isomerizing): glmS (EnteroDNA1_02763).
- L-Glutamine => 5-Phosphoribosylamine. 5-Phosphoribosylamine + Diphosphate + L-Glutamate <=> L-Glutamine + 5-Phospho-alpha-D-ribose 1-diphosphate + H2O (R01072, EC 2.4.2.14). Catalysed by amidophosphoribosyltransferase: purF (EnteroDNA1_01498).
- (S)-1-Pyrroline-5-carboxylate <=> L-Glutamate. (S)-1-Pyrroline-5-carboxylate + NAD+ + 2 H2O <=> L-Glutamate + NADH + H+ (R00707, EC 1.2.1.88). Catalysed by RHH-type transcriptional regulator, proline utilization regulon repressor / proline dehydrogenase / delta 1-pyrroline-5-carboxylate dehydrogenase: putA (EnteroDNA1_00058).
- (S)-1-Pyrroline-5-carboxylate <=> L-Glutamate. (S)-1-Pyrroline-5-carboxylate + NADP+ + 2 H2O <=> L-Glutamate + NADPH + H+ (R00708, EC 1.2.1.88). Catalysed by RHH-type transcriptional regulator, proline utilization regulon repressor / proline dehydrogenase / delta 1-pyrroline-5-carboxylate dehydrogenase: putA.
- L-Alanine <=> Pyruvate. L-Alanine + 2-Oxoglutarate <=> Pyruvate + L-Glutamate (R00258, EC 2.6.1.2). Catalysed by alanine-synthesizing transaminase: alaA (EnteroDNA1_01471).
- 2-Oxosuccinamate => Oxaloacetate. 2-Oxosuccinamate + H2O <=> Oxaloacetate + Ammonia (R00348, EC 3.5.1.3). Catalysed by omega-amidase: EnteroDNA1_03619.
- L-Aspartate <=> Oxaloacetate. L-Aspartate + 2-Oxoglutarate <=> Oxaloacetate + L-Glutamate (R00355, EC 2.6.1.1). Catalysed by aspartate aminotransferase: aspC (EnteroDNA1_04225).
- L-Aspartate => L-Asparagine. ATP + L-Aspartate + Ammonia <=> AMP + Diphosphate + L-Asparagine (R00483, EC 6.3.1.1). Catalysed by aspartate--ammonia ligase: asnA (EnteroDNA1_02748).
- L-Asparagine => L-Aspartate. L-Asparagine + H2O <=> L-Aspartate + Ammonia (R00485, EC 3.5.1.1). Catalysed by L-asparaginase: ansA (EnteroDNA1_00198); L-asparaginase / beta-aspartyl-peptidase: iaaA (EnteroDNA1_04120).
- L-Aspartate => Fumarate. L-Aspartate <=> Fumarate + Ammonia (R00490, EC 4.3.1.1). Catalysed by aspartate ammonia-lyase: aspA (EnteroDNA1_03148).
- L-Aspartate <=> L-Asparagine. ATP + L-Aspartate + L-Glutamine + H2O <=> AMP + Diphosphate + L-Asparagine + L-Glutamate (R00578, EC 6.3.5.4). Catalysed by asparagine synthase (glutamine-hydrolysing): asnB (EnteroDNA1_03980).
- L-Aspartate => N6-(1,2-Dicarboxyethyl)-AMP. GTP + IMP + L-Aspartate <=> GDP + Orthophosphate + N6-(1,2-Dicarboxyethyl)-AMP (R01135, EC 6.3.4.4). Catalysed by adenylosuccinate synthase: purA (EnteroDNA1_03184).
- N6-(1,2-Dicarboxyethyl)-AMP => Fumarate. N6-(1,2-Dicarboxyethyl)-AMP <=> Fumarate + AMP (R01083, EC 4.3.2.2). Catalysed by adenylosuccinate lyase: purB (EnteroDNA1_00168).
- L-Aspartate => N-Carbamoyl-L-aspartate. Carbamoyl phosphate + L-Aspartate <=> Orthophosphate + N-Carbamoyl-L-aspartate (R01397, EC 2.1.3.2). Catalysed by aspartate carbamoyltransferase catalytic subunit: pyrB (EnteroDNA1_03255); aspartate carbamoyltransferase regulatory subunit: pyrI (EnteroDNA1_03254).
- L-Aspartate => N-(L-Arginino)succinate. ATP + L-Citrulline + L-Aspartate <=> AMP + Diphosphate + N-(L-Arginino)succinate (R01954, EC 6.3.4.5). Catalysed by argininosuccinate synthase: argG (EnteroDNA1_02251).
- N-(L-Arginino)succinate => Fumarate. N-(L-Arginino)succinate <=> Fumarate + L-Arginine (R01086, EC 4.3.2.1). Catalysed by argininosuccinate lyase: argH (EnteroDNA1_02648).
